One subsystem of AAA027D23_SEED_model (celawson87/reverseEcology), a genome-scale metabolic model of an organism or community that the file does not name: 9 reactions and 7 genes.
The model file names no subsystems; reactions are grouped by the subsystem or pathway that their identifiers have in BiGG, VMH, KEGG or MetaCyc, so a group may be only a fragment of its pathway.

1. Isocitrate:NADP+ oxidoreductase (decarboxylating), EC 1.1.1.42
   NADP + Isocitrate <-> H+ + Oxalosuccinate + NADPH  (cytosol_0)
   Genes: AAA027D23_CDS_454

2. Oxalosuccinate:NADP+ oxidoreductase (decarboxylating), EC 1.1.1.42
   H+ + Oxalosuccinate -> CO2 + 2-Oxoglutarate  (cytosol_0)
   Genes: AAA027D23_CDS_454

3. 2-Oxoglutarate:Thiamin diphosphate 2-oxidoreductase(decarboxylating, EC 1.2.4.2
   H+ + 2-Oxoglutarate + TPP -> 3-Carboxy-1-hydroxypropyl-ThPP + CO2  (cytosol_0)
   Genes: AAA027D23_CDS_197

4. 3-Carboxy-1-hydroxypropyl-ThPP:lipoamde, EC 1.2.4.2
   Lipoamide + 3-Carboxy-1-hydroxypropyl-ThPP <-> S-Succinyldihydrolipoamide + TPP  (cytosol_0)
   Genes: AAA027D23_CDS_197

5. succinyl-CoA:enzyme N6-(dihydrolipoyl)lysine S-succinyltransferase, EC 2.3.1.61
   Dihydrolipoamide + Succinyl-CoA <-> S-Succinyldihydrolipoamide + CoA  (cytosol_0)
   Genes: AAA027D23_CDS_197

6. (S)-malate:NAD+ oxidoreductase, EC 1.1.1.37
   L-Malate + NAD <-> H+ + Oxaloacetate + NADH  (cytosol_0)
   Genes: AAA027D23_CDS_453

7. Citrate oxaloacetate-lyase ((pro-3S)-CH2COO- -> acetyl-CoA), EC 2.3.3.1
   Oxaloacetate + H2O + Acetyl-CoA -> Citrate + H+ + CoA  (cytosol_0)
   Genes: AAA027D23_CDS_505

8. (S)-Malate hydro-lyase, EC 4.2.1.2
   L-Malate <-> H2O + Fumarate  (cytosol_0)
   Genes: AAA027D23_CDS_483

9. Succinate:CoA ligase (ADP-forming), EC 6.2.1.4
   Succinate + ATP + CoA <-> Succinyl-CoA + Phosphate + ADP  (cytosol_0)
   Genes: AAA027D23_CDS_445 and AAA027D23_CDS_446

Genes: AAA027D23_CDS_454, AAA027D23_CDS_453, AAA027D23_CDS_197, AAA027D23_CDS_483, AAA027D23_CDS_505, AAA027D23_CDS_445, AAA027D23_CDS_446

Subsystem: Citrate cycle (TCA cycle)